Lactobacillus paracasei strain 1316.rep2_LPAR (Tjmoutinho/Lactobacillus): Exchange and demand reactions
Organism: Lacticaseibacillus paracasei
106 reactions.

Boundary reactions, extracellular, both ways: H+; L-methionine R-oxide; Pb; Glycine; L-alanylglycine; ala-L-Thr-L; ala-L-glu-L; Salicin; Cd2+; GLUM; D-Fructose; Glycerol-3-phosphate; H2O; Cu2+; D-Mannitol; Cys-Gly; GLCN; NH3; hexanesulfonate; Fe2+; Maltose; Glycerol; Gly-Met; Phosphate; L-Methionine; Choline sulfate; Zn2+; Choline; ala-L-asp-L; Sucrose; Melibiose; ethanesulfonate; Dulcose; Taurine; Gly-Phe; D-Serine; L-Serine; Xylose; D-Methionine; N-Acetyl-D-glucosamine; Butyro-betaine; Gly-Cys; Ursin; LACT; XAN; Gly-Gln; Riboflavin; Amylotriose; Sorbitol; D-Alanine; Mg; D-Mannose; Thyminose; Isethionate; butanesulfonate; L-Lysine; BET; Gly-Tyr; fe3; Na+; Mn2+; Co2+; ARSENOBETAINE; L-Methionine S-oxide; Hg2+; Ala-Leu; L-Cysteate; gly-asp-L; D-Glucose; MOPS; TRHL; D-Ribose; crotonobetaine; Sulfoacetate; gly-pro-L; Maltohexaose; Gly-Leu; O2; gly-glu-L; methanesulfonate; Ala-Gln; Uracil; L-Glutamine; met-L-ala-L; gly-asn-L; K+; Ala-His; Thiamin; CELB; L-Inositol; CO2; Heme; Folate; PAN; Ca2+; L-Arginine; L-Tryptophan; Spermidine; Nicotinamide ribonucleotide; Sulfate; Cl-; L-Valine; L-Isoleucine; ocdca; Menaquinone 7.

Boundary reactions, cytosol, both ways: Biomass.